One subsystem of Gut microbiome atlas model msp_0654, a genome-scale metabolic model of Firmicutes bacterium CAG:103 (metagenomic species pangenome msp_0654): 60 reactions.
The model file names no subsystems; reactions are grouped by the subsystem or pathway that their identifiers have in BiGG, VMH, KEGG or MetaCyc, so a group may be only a fragment of its pathway.

1. ATP phosphohydrolase (protein-secreting), EC 3.6.1.3, 3.6.1.5, 3.6.1.8, 3.6.1.15, 3.6.3.1, 3.6.3.2, 3.6.3.3, 3.6.3.4, 3.6.3.5, 3.6.3.6, 3.6.3.7, 3.6.3.8, 3.6.3.9, 3.6.3.10, 3.6.3.11, 3.6.3.12, 3.6.3.14, 3.6.3.15, 3.6.3.16, 3.6.3.17, 3.6.3.18, 3.6.3.19, 3.6.3.20, 3.6.3.21, 3.6.3.22, 3.6.3.23, 3.6.3.24, 3.6.3.25, 3.6.3.26, 3.6.3.27, 3.6.3.28, 3.6.3.29, 3.6.3.30, 3.6.3.31, 3.6.3.32, 3.6.3.33, 3.6.3.34, 3.6.3.35, 3.6.3.36, 3.6.3.37, 3.6.3.38, 3.6.3.39, 3.6.3.40, 3.6.3.41, 3.6.3.42, 3.6.3.43, 3.6.3.44, 3.6.3.46, 3.6.3.47, 3.6.3.48, 3.6.3.49, 3.6.3.50, 3.6.3.51, 3.6.3.52, 3.6.3.53, 3.6.4.1, 3.6.4.2, 3.6.4.3, 3.6.4.4, 3.6.4.5, 3.6.4.6, 3.6.4.7, 3.6.4.8, 3.6.4.9, 3.6.4.10, 3.6.4.11, 3.6.1.-
   H2O + ATP -> ADP + Phosphate + H+  (cytosol)

2. ATP pyrophosphate-lyase (cyclizing), EC 4.6.1.1
   ATP -> PPi + cAMP  (cytosol)

3. ATP:carbamate phosphotransferase, EC 2.7.2.2
   ATP + CO2 + NH3 <-> ADP + H+ + Carbamoylphosphate  (cytosol)

4. AMP phosphoribohydrolase, EC 3.2.2.4
   H2O + AMP <-> ribose-5-phosphate + Adenine  (cytosol)

5. AMP:pyrophosphate phosphoribosyltransferase, EC 2.4.2.7, 2.4.2.8
   PRPP + Adenine -> PPi + AMP  (cytosol)

6. Adenine aminohydrolase, EC 3.5.4.2
   H2O + H+ + Adenine -> NH3 + HYXN  (cytosol)

7. IMP:pyrophosphate phosphoribosyltransferase, EC 2.4.2.8
   PRPP + HYXN -> PPi + IMP  (cytosol)

8. Inosine 5'-monophosphate phosphohydrolase, EC 3.1.3.5, 3.1.3.5
   H2O + IMP -> Phosphate + H+ + Inosine  (cytosol)

9. inosine:orthophosphate ribosyltransferase, EC 2.4.2.1, 2.4.2.15
   Phosphate + H+ + Inosine <-> HYXN + Ribose 1-phosphate  (cytosol)

10. Deoxyinosine:orthophosphate ribosyltransferase, EC 2.4.2.1, 2.4.2.4
   Phosphate + H+ + Deoxyinosine <-> HYXN + deoxyribose-1-phosphate  (cytosol)

11. Deoxyguanosine:orthophosphate ribosyltransferase, EC 2.4.2.1, 2.4.2.4
   Phosphate + H+ + Deoxyguanosine <-> Guanine + deoxyribose-1-phosphate  (cytosol)

12. GMP:pyrophosphate phosphoribosyltransferase, EC 2.4.2.7, 2.4.2.8, 2.4.2.22
   PRPP + Guanine -> PPi + GMP  (cytosol)

13. ATP:(d)GMP phosphotransferase, EC 2.7.4.8
   ATP + GMP <-> ADP + GDP  (cytosol)

14. Guanosine 5'-monophosphate phosphohydrolase, EC 3.1.3.5, 3.1.3.5
   H2O + GMP -> Phosphate + H+ + Guanosine  (cytosol)

15. guanosine:orthophosphate ribosyltransferase, EC 2.4.2.1, 2.4.2.15
   Phosphate + H+ + Guanosine <-> Guanine + Ribose 1-phosphate  (cytosol)

16. Adenosine:orthophosphate ribosyltransferase, EC 2.4.2.1
   Phosphate + H+ + Adenosine <-> Adenine + Ribose 1-phosphate  (cytosol)

17. Deoxyadenosine:orthophosphate ribosyltransferase, EC 2.4.2.1, 2.4.2.4
   Phosphate + H+ + Deoxyadenosine <-> Adenine + deoxyribose-1-phosphate  (cytosol)

18. Xanthosine:orthophosphate ribosyltransferase, EC 2.4.2.1
   Phosphate + H+ + Xanthosine <-> XAN + Ribose 1-phosphate  (cytosol)

19. XMP:pyrophosphate phosphoribosyltransferase, EC 2.4.2.22, 2.4.2.8
   PRPP + XAN -> PPi + XMP  (cytosol)

20. IMP:NAD+ oxidoreductase, EC 1.1.1.205
   H2O + NAD + IMP <-> NADH + H+ + XMP  (cytosol)

21. Xanthosine-5'-phosphate:ammonia ligase (AMP-forming), EC 6.3.4.1, 6.3.5.2
   ATP + NH3 + XMP <-> PPi + AMP + H+ + GMP  (cytosol)

22. Xanthosine-5'-phosphate:L-glutamine amido-ligase (AMP-forming), EC 6.3.5.2
   H2O + ATP + L-Glutamine + XMP -> PPi + AMP + L-Glutamate + H+ + GMP  (cytosol)

23. Xanthosine 5'-phosphate phosphohydrolase, EC 3.1.3.5, 3.1.3.5
   H2O + XMP -> Phosphate + H+ + Xanthosine  (cytosol)

24. IMP 1,2-hydrolase (decyclizing), EC 3.5.4.10
   H2O + IMP <-> FAICAR  (cytosol)

25. IMP:L-aspartate ligase (GDP-forming), EC 6.3.4.4
   GTP + L-Aspartate + IMP <-> Phosphate + GDP + 2 H+ + Adenylosuccinate  (cytosol)

26. N6-(1,2-Dicarboxyethyl)AMP AMP-lyase, EC 4.3.2.2
   Adenylosuccinate <-> AMP + Fumarate  (cytosol)

27. 1-(5'-Phosphoribosyl)-5-amino-4-(N-succinocarboxamide)-imidazole, EC 4.3.2.2
   SAICAR <-> Fumarate + AICAR  (cytosol)

28. 10-Formyltetrahydrofolate:5'-phosphoribosyl-5-amino-4-, EC 2.1.2.3
   10-Formyltetrahydrofolate + AICAR -> Tetrahydrofolate + FAICAR  (cytosol)

29. Adenosine 5'-monophosphate phosphohydrolase, EC 3.1.3.5, 3.1.3.5
   H2O + AMP -> Phosphate + H+ + Adenosine  (cytosol)

30. Adenosine aminohydrolase, EC 3.5.4.4
   H2O + H+ + Adenosine -> NH3 + Inosine  (cytosol)

31. Guanosine 5'-triphosphate pyrophosphohydrolase, EC 3.6.1.8, 3.6.1.19
   H2O + GTP -> PPi + GMP  (cytosol)

32. ATP:GTP 3'-pyrophosphotransferase, EC 2.7.6.5
   ATP + GTP -> AMP + Guanosine 5'-triphosphate,3'-diphosphate  (cytosol)

33. Guanosine 3'-diphosphate 5'-triphosphate 5'-phosphohydrolase, EC 3.6.1.11, 3.6.1.40
   H2O + Guanosine 5'-triphosphate,3'-diphosphate -> Phosphate + H+ + Guanosine 3',5'-bis(diphosphate)  (cytosol)

34. GTP:pyruvate O2-phosphotransferase, EC 2.7.1.40
   GDP + Phosphoenolpyruvate -> Pyruvate + GTP  (cytosol)

35. GTP pyrophosphate-lyase (cyclizing), EC 4.6.1.1, 4.6.1.2
   GTP -> PPi + cGMP  (cytosol)

36. Inosine 5'-triphosphate pyrophosphohydrolase, EC 3.6.1.8, 3.6.1.19
   H2O + ITP -> PPi + IMP  (cytosol)

37. ADPribose ribophosphohydrolase, EC 3.6.1.13
   H2O + ADPribose -> AMP + ribose-5-phosphate  (cytosol)

38. 5-Phosphoribosylamine:pyrophosphate phosphoribosyltransferase, EC 2.4.2.14
   H2O + L-Glutamine + PRPP -> PPi + L-Glutamate + 5-Phosphoribosylamine  (cytosol)

39. 5-Phospho-D-ribosylamine:glycine ligase (ADP-forming), EC 6.3.4.13
   ATP + Glycine + 5-Phosphoribosylamine -> ADP + Phosphate + H+ + GAR  (cytosol)

40. 10-Formyltetrahydrofolate:5'-phosphoribosylglycinamide, EC 2.1.2.2
   10-Formyltetrahydrofolate + GAR -> H+ + Tetrahydrofolate + N-Formyl-GAR  (cytosol)

41. 5'-Phosphoribosylformylglycinamide:L-glutamine amido-ligase, EC 6.3.5.3
   H2O + ATP + L-Glutamine + N-Formyl-GAR -> ADP + Phosphate + L-Glutamate + H+ + 5'-Phosphoribosylformylglycinamidine  (cytosol)

42. 2-(Formamido)-N1-(5-phosphoribosyl)acetamidine cyclo-ligase, EC 6.3.3.1
   ATP + 5'-Phosphoribosylformylglycinamidine <-> ADP + Phosphate + H+ + AIR  (cytosol)

43. Deoxyadenosine aminohydrolase, EC 3.5.4.4
   H2O + H+ + Deoxyadenosine -> NH3 + Deoxyinosine  (cytosol)

44. XTP pyrophosphohydrolase, EC 3.6.1.19
   H2O + XTP -> PPi + XMP  (cytosol)

45. 2'-Deoxyinosine-5'-triphosphate pyrophosphohydrolase, EC 3.6.1.19
   H2O + dITP -> PPi + dIMP  (cytosol)

46. 2',3'-Cyclic AMP 3'-nucleotidohydrolase, EC 3.1.4.16
   H2O + 2',3'-Cyclic AMP -> 3'-AMP  (cytosol)

47. 3'-Adenosine monophosphate phosphohydrolase, EC 3.1.3.6
   H2O + 3'-AMP -> Phosphate + H+ + Adenosine  (cytosol)

48. 1-(5'-Phosphoribosyl)-5-amino-4-imidazolecarboxamide:pyrophosphate, EC 2.4.2.7
   PRPP + 5-Amino-4-imidazolecarboxyamide -> PPi + AICAR  (cytosol)

49. 2',3'-Cyclic GMP 3'-nucleotidohydrolase, EC 3.1.4.16
   H2O + 2',3'-Cyclic GMP -> Gp  (cytosol)

50. Guanosine 3'-phosphate phosphohydrolase, EC 3.1.3.6
   H2O + Gp -> Phosphate + H+ + Guanosine  (cytosol)

51. Ribonucleotide reductase: GDP, EC 1.17.4.1
   GDP + trdrd -> H2O + dGDP + trdox  (cytosol)

52. dATP:pyruvate O2-phosphotransferase, EC 2.7.1.40
   Phosphoenolpyruvate + dGDP -> Pyruvate + dGTP  (cytosol)

53. 2'-Deoxyguanosine 5'-triphosphate pyrophosphohydrolase, EC 3.6.1.19
   H2O + dGTP -> PPi + dGMP  (cytosol)

54. 2'-Deoxyguanosine 5'-monophosphate phosphohydrolase, EC 3.1.3.5, 3.1.3.5
   H2O + dGMP -> Phosphate + H+ + Deoxyguanosine  (cytosol)

55. dGTP triphosphohydrolase, EC 3.1.5.1
   H+ + Deoxyguanosine + Triphosphate -> H2O + dGTP  (cytosol)

56. ATP:(d)GMP phosphotransferase, EC 2.7.4.12, 2.7.4.8
   ATP + dGMP <-> ADP + dGDP  (cytosol)

57. Ribonucleotide reductase: GTP, EC 1.17.4.2
   GTP + trdrd -> H2O + dGTP + trdox  (cytosol)

58. (-)-Ureidoglycolate urea-lyase, EC 4.3.2.3
   Ureidoglycolate -> Glyoxalate + Urea  (cytosol)

59. (S)-Ureidoglycolate:NAD+ oxidoreductase, EC 1.1.1.154
   NADH + H+ + Oxalurate -> NAD + Ureidoglycolate  (cytosol)

60. (S)-Ureidoglycolate:NADP+ oxidoreductase, EC 1.1.1.154
   NADP + Ureidoglycolate <-> NADPH + H+ + Oxalurate  (cytosol)

Subsystem: Purine metabolism